One subsystem of Achromobacter xylosoxidans GCA_013413495.1 (cristalzucsd/Achromobacter_xylosoxidans), a genome-scale metabolic model of Achromobacter xylosoxidans: 113 reactions and 66 genes.
The model file names no subsystems; reactions are grouped by the subsystem or pathway that their identifiers have in BiGG, VMH, KEGG or MetaCyc, so a group may be only a fragment of its pathway.

1. Phosphoglucosamine mutase, EC 5.4.2.10
   D-Glucosamine 1-phosphate <-> D-Glucosamine 6-phosphate  (cytoplasm)
   Genes: G_NYS16376__46__1 [NYS16376.1]
   Rhea 23427, 23425; KEGG R02060; MetaNetX MNXR102526

2. UTP-glucose-1-phosphate uridylyltransferase (irreversible), EC 2.7.7.9, 2.7.7.64
   H+ + UTP + D-Glucose 1-phosphate -> Diphosphate + UDPglucose  (cytoplasm)
   Genes: G_NYS13243__46__1 [NYS13243.1]
   Rhea 19889, 19892; KEGG R00289; MetaNetX MNXR143121

3. UDPglucose 6-dehydrogenase, EC 1.1.1.22
   2 NAD+ + UDPglucose + H2O -> 3 H+ + 2 NADH + UDP-D-glucuronate  (cytoplasm)
   Genes: G_NYS14156__46__1 [NYS14156.1] or G_NYS12726__46__1 [NYS12726.1]
   Rhea 23598, 23599; KEGG R00286; MetaNetX MNXR141783

4. Undecaprenyl-phosphate glucose phosphotransferase
   UDPglucose + Undecaprenyl phosphate <-> Undecaprenol-diphosphate-glucose + UMP  (cytoplasm)
   Genes: G_NYS11236__46__1 [NYS11236.1]

5. Glucosamine-1-phosphate N-acetyltransferase, EC 2.3.1.4, 2.3.1.157
   D-Glucosamine 1-phosphate + Acetyl-CoA -> H+ + N-Acetyl-D-glucosamine 1-phosphate + CoA  (cytoplasm)
   Genes: G_NYS14154__46__1 [NYS14154.1]
   MetaNetX MNXR99841

6. UDP-N-acetylglucosamine diphosphorylase, EC 2.7.7.23
   H+ + N-Acetyl-D-glucosamine 1-phosphate + UTP -> Diphosphate + UDP-N-acetyl-D-glucosamine  (cytoplasm)
   Genes: G_NYS14154__46__1 [NYS14154.1]
   MetaNetX MNXR105033

7. UDP-N-acetylglucosamine 1-carboxyvinyltransferase, EC 2.5.1.7
   Phosphoenolpyruvate + UDP-N-acetyl-D-glucosamine -> Phosphate + UDP-N-acetyl-3-O-(1-carboxyvinyl)-D-glucosamine  (cytoplasm)
   Genes: G_NYS11925__46__1 [NYS11925.1] or G_NYS14111__46__1 [NYS14111.1]
   Rhea 18681, 18682; KEGG R00660; MetaNetX MNXR105032

8. UDP-N-acetylenolpyruvoylglucosamine reductase, EC 1.3.1.98
   H+ + UDP-N-acetyl-3-O-(1-carboxyvinyl)-D-glucosamine + NADPH -> UDP-N-acetylmuramate + NADP+  (cytoplasm)
   Genes: G_NYS13276__46__1 [NYS13276.1]
   Rhea 12251, 12250; KEGG R03192; MetaNetX MNXR141027

9. UDP-N-acetylmuramoyl-L-alanine synthetase, EC 6.3.2.8
   UDP-N-acetylmuramate + ATP + L-Alanine -> H+ + ADP + Phosphate + UDP-N-acetylmuramoyl-L-alanine  (cytoplasm)
   Genes: G_NYS13020__46__1 [NYS13020.1]
   Rhea 23372, 23374; KEGG R03193; MetaNetX MNXR141024

10. UDP-N-acetylmuramoyl-L-alanyl-D-glutamate synthetase, EC 6.3.2.9
   ATP + UDP-N-acetylmuramoyl-L-alanine + D-Glutamate -> H+ + ADP + Phosphate + UDP-N-acetylmuramoyl-L-alanyl-D-glutamate  (cytoplasm)
   Genes: G_NYS13017__46__1 [NYS13017.1]
   Rhea 16430, 16429; KEGG R02783; MetaNetX MNXR105038

11. UDP-N-acetylmuramoyl-L-alanyl-D-glutamyl-meso-2,6-diaminopimelate synthetase, EC 6.3.2.13
   ATP + Meso-2,6-Diaminoheptanedioate + UDP-N-acetylmuramoyl-L-alanyl-D-glutamate -> H+ + ADP + Phosphate + UDP-N-acetylmuramoyl-L-alanyl-D-gamma-glutamyl-meso-2,6-diaminopimelate  (cytoplasm)
   Genes: G_NYS13015__46__1 [NYS13015.1]
   MetaNetX MNXR105013

12. UDP-N-acetylmuramoyl-L-alanyl-D-glutamyl-meso-2,6-diaminopimeloyl-D-alanyl-D-alanine synthetase, EC 6.3.2.10
   ATP + UDP-N-acetylmuramoyl-L-alanyl-D-gamma-glutamyl-meso-2,6-diaminopimelate + D-Alanyl-D-alanine -> H+ + ADP + Phosphate + UDP-N-acetylmuramoyl-L-alanyl-D-glutamyl-meso-2,6-diaminopimeloyl-D-alanyl-D-alanine  (cytoplasm)
   Genes: G_NYS13015__46__1 [NYS13015.1]
   MetaNetX MNXR105094

13. Phospho-N-acetylmuramoyl-pentapeptide-transferase (meso-2,6-diaminopimelate), EC 2.7.8.13
   UDP-N-acetylmuramoyl-L-alanyl-D-glutamyl-meso-2,6-diaminopimeloyl-D-alanyl-D-alanine + Undecaprenyl phosphate -> UMP + Undecaprenyl-diphospho-N-acetylmuramoyl-L-alanyl-D-glutamyl-meso-2,6-diaminopimeloyl-D-alanyl-D-alanine  (cytoplasm)
   Genes: G_NYS13016__46__1 [NYS13016.1]
   MetaNetX MNXR102373

14. UDP-N-acetylglucosamine-N-acetylmuramyl-(pentapeptide)pyrophosphoryl-undecaprenol N-acetylglucosamine transferase, EC 2.4.1.227
   Undecaprenyl-diphospho-N-acetylmuramoyl-L-alanyl-D-glutamyl-meso-2,6-diaminopimeloyl-D-alanyl-D-alanine + UDP-N-acetyl-D-glucosamine -> H+ + Undecaprenyl-diphospho-N-acetylmuramoyl-(N-acetylglucosamine)-L-ala-D-glu-meso-2,6-diaminopimeloyl-D-ala-D-ala + UDP  (cytoplasm)
   Genes: G_NYS13019__46__1 [NYS13019.1]
   Rhea 31228, 31227; KEGG R05032, R06174; MetaNetX MNXR139325

15. UDP-N-acetylglucosamine:undecaprenylphosphate N-acetylglucosamine -1-phosphate transferase
   UDP-N-acetyl-D-glucosamine + Undecaprenyl phosphate -> UMP + Undecaprenyl diphospho N-acetyl-glucosamine  (cytoplasm)
   Genes: G_NYS14808__46__1 [NYS14808.1]
   MetaNetX MNXR95251

16. UDP-N-acetylglucosamine 2-epimerase, EC 5.1.3.14
   UDP-N-acetyl-D-glucosamine <-> UDP-N-acetyl-D-mannosamine  (cytoplasm)
   Genes: G_NYS13670__46__1 [NYS13670.1]
   Rhea 17214, 17215; KEGG R00420; MetaNetX MNXR141025

17. UDP-N-acetyl-D-mannosamine oxidoreductase, EC 1.1.1.336
   2 NAD+ + UDP-N-acetyl-D-mannosamine + H2O -> 3 H+ + UDP-N-acetyl-D-mannosaminouronate + 2 NADH  (cytoplasm)
   Genes: G_NYS14807__46__1 [NYS14807.1]
   Rhea 25782, 25780; KEGG R03317; MetaNetX MNXR141283

18. Mannose-1-phosphate guanylyltransferase (GDP), EC 2.7.7.22
   H+ + D-Mannose 1-phosphate + GDP -> Phosphate + GDP-D-mannose  (cytoplasm)
   Genes: G_NYS11234__46__1 [NYS11234.1]
   Rhea 12906, 12908; KEGG R00883; MetaNetX MNXR101376

19. GDP-D-mannose dehydratase, EC 4.2.1.47
   GDP-D-mannose -> H2O + GDP-4-dehydro-6-deoxy-D-mannose  (cytoplasm)
   Genes: G_NYS11232__46__1 [NYS11232.1]
   Rhea 23823, 23822; KEGG R00888; MetaNetX MNXR100377

20. GDP-4-dehydro-6-deoxy-D-mannose epimerase, EC 5
   GDP-4-dehydro-6-deoxy-D-mannose -> GDP-4-oxo-L-fucose  (cytoplasm)
   Genes: G_NYS11231__46__1 [NYS11231.1]
   MetaNetX MNXR100087

21. GDP-4-oxo-L-fucose reductase, EC 1.1.1.271
   H+ + GDP-4-oxo-L-fucose + NADPH -> NADP+ + GDP-L-fucose  (cytoplasm)
   Genes: G_NYS11231__46__1 [NYS11231.1]
   MetaNetX MNXR100393

22. GDP-mannose mannosyl hydrolase
   GDP-D-mannose + H2O -> H+ + GDP + D-Mannose  (cytoplasm)
   Genes: G_NYS11235__46__1 [NYS11235.1]
   Rhea 28102, 28104; MetaNetX MNXR100091

23. Myo-inositol 1-phosphatase, EC 3.1.3.25
   1D-myo-Inositol 1-phosphate + H2O -> Phosphate + Myo-Inositol  (cytoplasm)
   Genes: G_NYS13044__46__1 [NYS13044.1] or G_NYS16865__46__1 [NYS16865.1]
   Rhea 27670, 27671; KEGG R01185; MetaNetX MNXR101570

24. Fatty-acid-CoA ligase (hexadecanoate transport via vectoral Co-A coupling)
   Hexadecanoate (n-C16:0) [periplasm] + H+ [periplasm] + ATP [cytoplasm] + CoA [cytoplasm] -> H+ [cytoplasm] + Diphosphate [cytoplasm] + Palmitoyl-CoA (n-C16:0CoA) [cytoplasm] + AMP [cytoplasm]
   Genes: G_NYS13043__46__1 [NYS13043.1] or G_NYS13113__46__1 [NYS13113.1] or G_NYS13196__46__1 [NYS13196.1] or G_NYS15282__46__1 [NYS15282.1] or G_NYS15296__46__1 [NYS15296.1] or G_NYS12448__46__1 [NYS12448.1] or G_NYS12536__46__1 [NYS12536.1] or G_NYS12078__46__1 [NYS12078.1] or G_NYS11784__46__1 [NYS11784.1] or G_NYS11488__46__1 [NYS11488.1] or G_NYS11290__46__1 [NYS11290.1] or G_NYS11211__46__1 [NYS11211.1] or G_NYS16707__46__1 [NYS16707.1] or G_NYS16707__46__1 [NYS16707.1] or G_NYS16419__46__1 [NYS16419.1] or G_NYS15468__46__1 [NYS15468.1] or G_NYS17080__46__1 [NYS17080.1]
   Rhea 51716, 51719; MetaNetX MNXR99155

25. Fatty-acid-CoA thioesterase (hexadecanoate), EC 3.1.2.22, 3.1.2.2
   Palmitoyl-CoA (n-C16:0CoA) + H2O -> H+ + Hexadecanoate (n-C16:0) + CoA  (cytoplasm)
   Genes: G_NYS14264__46__1 [NYS14264.1]
   Rhea 16648, 16645; KEGG R01274; MetaNetX MNXR99131

26. Acyl-[acyl-carrier-protein] synthetase  (n-C16:0), EC 6.2.1.20
   ATP + Hexadecanoate (n-C16:0) + Acyl carrier protein -> Diphosphate + AMP + Palmitoyl-ACP (n-C16:0ACP)  (cytoplasm)
   Genes: G_NYS13528__46__1 [NYS13528.1]
   MetaNetX MNXR95142

27. 3-oxoacyl-[acyl-carrier-protein] synthase (n-C18:0), EC 2.3.1.41
   H+ + Malonyl-[acyl-carrier protein] + Palmitoyl-ACP (n-C16:0ACP) -> 3-Oxooctadecanoyl-[acyl-carrier protein] + CO2 + Acyl carrier protein  (cytoplasm)
   Genes: G_NYS16049__46__1 [NYS16049.1] or G_NYS16046__46__1 [NYS16046.1] or G_NYS14995__46__1 [NYS14995.1]
   MetaNetX MNXR94961

28. 3-oxoacyl-[acyl-carrier-protein] reductase (n-C18:0), EC 1.1.1.100
   H+ + NADPH + 3-Oxooctadecanoyl-[acyl-carrier protein] <-> (R)-3-Hydroxyoctadecanoyl-[acyl-carrier protein] + NADP+  (cytoplasm)
   Genes: G_NYS13527__46__1 [NYS13527.1] or G_NYS16048__46__1 [NYS16048.1]
   MetaNetX MNXR94948

29. 3-hydroxyacyl-[acyl-carrier-protein] dehydratase (n-C18:0), EC 4.2.1.61, 4.2.1.-, 2.3.1.-
   (R)-3-Hydroxyoctadecanoyl-[acyl-carrier protein] -> Trans-octadec-2-enoyl-[acyl-carrier protein] + H2O  (cytoplasm)
   Genes: G_NYS12955__46__1 [NYS12955.1]
   KEGG R07764; MetaNetX MNXR94883

30. Enoyl-[acyl-carrier-protein] reductase (NADH) (n-C18:0), EC 1.3.1.9
   H+ + Trans-octadec-2-enoyl-[acyl-carrier protein] + NADH -> NAD+ + Octadecanoyl-ACP (n-C18:0ACP)  (cytoplasm)
   Genes: G_NYS15760__46__1 [NYS15760.1] or G_NYS12799__46__1 [NYS12799.1] or G_NYS16564__46__1 [NYS16564.1]
   MetaNetX MNXR97859

31. Enoyl-[acyl-carrier-protein] reductase (NADPH) (n-C18:0), EC 1.3.1.10
   H+ + Trans-octadec-2-enoyl-[acyl-carrier protein] + NADPH -> NADP+ + Octadecanoyl-ACP (n-C18:0ACP)  (cytoplasm)
   Genes: G_NYS16737__46__1 [NYS16737.1] or G_NYS16563__46__1 [NYS16563.1]
   MetaNetX MNXR97860

32. Acyl-[acyl-carrier-protein] synthetase (n-C14:0), EC 6.2.1.20
   ATP + Tetradecanoate (n-C14:0) + Acyl carrier protein -> Diphosphate + AMP + Myristoyl-ACP (n-C14:0ACP)  (cytoplasm)
   Genes: G_NYS13528__46__1 [NYS13528.1]
   MetaNetX MNXR95138

33. 3-oxoacyl-[acyl-carrier-protein] synthase (n-C16:0), EC 2.3.1.86
   H+ + Malonyl-[acyl-carrier protein] + Myristoyl-ACP (n-C14:0ACP) -> 3-Oxohexadecanoyl-[acyl-carrier protein] + CO2 + Acyl carrier protein  (cytoplasm)
   Genes: G_NYS13529__46__1 [NYS13529.1]
   MetaNetX MNXR94959

34. 3-oxoacyl-[acyl-carrier-protein] reductase (n-C16:0), EC 2.3.1.86, 2.3.1.-, 2.3.1.85, 1.1.1.100
   H+ + NADPH + 3-Oxohexadecanoyl-[acyl-carrier protein] <-> NADP+ + R-3-hydroxypalmitoyl-[acyl-carrier protein]  (cytoplasm)
   Genes: G_NYS13527__46__1 [NYS13527.1]
   KEGG R04543; MetaNetX MNXR94946

35. 3-hydroxyacyl-[acyl-carrier-protein] dehydratase (n-C16:0), EC 2.3.1.85, 2.3.1.86, 4.2.1.61, 4.2.1.59, 2.3.1.-
   R-3-hydroxypalmitoyl-[acyl-carrier protein] -> Trans-Hexadec-2-enoyl-[acyl-carrier protein] + H2O  (cytoplasm)
   Genes: G_NYS16047__46__1 [NYS16047.1] or G_NYS12955__46__1 [NYS12955.1]
   KEGG R04544; MetaNetX MNXR94881

36. Enoyl-[acyl-carrier-protein] reductase (NADPH) (n-C16:0), EC 1.3.1.10
   H+ + Trans-Hexadec-2-enoyl-[acyl-carrier protein] + NADPH -> NADP+ + Palmitoyl-ACP (n-C16:0ACP)  (cytoplasm)
   Genes: G_NYS16564__46__1 [NYS16564.1]
   MetaNetX MNXR97856

37. Enoyl-[acyl-carrier-protein] reductase (NADH) (n-C16:0), EC 1.3.1.9
   H+ + Trans-Hexadec-2-enoyl-[acyl-carrier protein] + NADH -> NAD+ + Palmitoyl-ACP (n-C16:0ACP)  (cytoplasm)
   Genes: G_NYS15760__46__1 [NYS15760.1] or G_NYS12799__46__1 [NYS12799.1] or G_NYS16564__46__1 [NYS16564.1]
   MetaNetX MNXR97855

38. Acyl-[acyl-carrier-protein] synthetase  (n-C14:1), EC 6.2.1.20
   ATP + Tetradecenoate (n-C14:1) + Acyl carrier protein -> Cis-tetradec-7-enoyl-[acyl-carrier protein] (n-C14:1) + Diphosphate + AMP  (cytoplasm)
   Genes: G_NYS13528__46__1 [NYS13528.1]
   MetaNetX MNXR95141

39. 3-oxoacyl-[acyl-carrier-protein] synthase (n-C16:1), EC 2.3.1.41
   H+ + Cis-tetradec-7-enoyl-[acyl-carrier protein] (n-C14:1) + Malonyl-[acyl-carrier protein] -> 3-oxo-cis-palm-9-eoyl-[acyl-carrier protein] + CO2 + Acyl carrier protein  (cytoplasm)
   Genes: G_NYS16049__46__1 [NYS16049.1] or G_NYS16046__46__1 [NYS16046.1] or G_NYS14995__46__1 [NYS14995.1]
   MetaNetX MNXR94960

40. 3-oxoacyl-[acyl-carrier-protein] reductase (n-C16:1), EC 1.1.1.100
   H+ + 3-oxo-cis-palm-9-eoyl-[acyl-carrier protein] + NADPH -> (R)-3-hydroxy-cis-palm-9-eoyl-[acyl-carrier protein] + NADP+  (cytoplasm)
   Genes: G_NYS13527__46__1 [NYS13527.1] or G_NYS16048__46__1 [NYS16048.1]
   MetaNetX MNXR94947

41. 3-hydroxyacyl-[acyl-carrier-protein] dehydratase (n-C16:1), EC 4.2.1.61
   (R)-3-hydroxy-cis-palm-9-eoyl-[acyl-carrier protein] -> Trans-3-cis-9-palmitoleoyl-[acyl-carrier protein] + H2O  (cytoplasm)
   Genes: G_NYS12955__46__1 [NYS12955.1]
   MetaNetX MNXR94882

42. Enoyl-[acyl-carrier-protein] reductase (NADH) (n-C16:1), EC 1.3.1.9
   H+ + Trans-3-cis-9-palmitoleoyl-[acyl-carrier protein] + NADH -> NAD+ + Cis-hexadec-9-enoyl-[acyl-carrier protein] (n-C16:1)  (cytoplasm)
   Genes: G_NYS15760__46__1 [NYS15760.1] or G_NYS12799__46__1 [NYS12799.1] or G_NYS16564__46__1 [NYS16564.1]
   MetaNetX MNXR97857

43. 3-oxoacyl-[acyl-carrier-protein] synthase (n-C18:1), EC 2.3.1.179
   H+ + Cis-hexadec-9-enoyl-[acyl-carrier protein] (n-C16:1) + Malonyl-[acyl-carrier protein] -> 3-oxo-cis-vacc-11-enoyl-[acyl-carrier protein] + CO2 + Acyl carrier protein  (cytoplasm)
   Genes: G_NYS13529__46__1 [NYS13529.1]
   MetaNetX MNXR94962

44. 3-oxoacyl-[acyl-carrier-protein] reductase (n-C18:1), EC 1.1.1.100
   H+ + 3-oxo-cis-vacc-11-enoyl-[acyl-carrier protein] + NADPH -> NADP+ + (R)-3-hydroxy-cis-vacc-11-enoyl-[acyl-carrier protein]  (cytoplasm)
   Genes: G_NYS13527__46__1 [NYS13527.1] or G_NYS16048__46__1 [NYS16048.1]
   MetaNetX MNXR94949

45. 3-hydroxyacyl-[acyl-carrier-protein] dehydratase (n-C18:1), EC 4.2.1.61
   (R)-3-hydroxy-cis-vacc-11-enoyl-[acyl-carrier protein] -> Trans-3-cis-11-vacceoyl-[acyl-carrier protein] + H2O  (cytoplasm)
   Genes: G_NYS12955__46__1 [NYS12955.1]
   MetaNetX MNXR94884

46. Enoyl-[acyl-carrier-protein] reductase (NADH) (n-C18:1), EC 1.3.1.9
   H+ + Trans-3-cis-11-vacceoyl-[acyl-carrier protein] + NADH -> NAD+ + Cis-octadec-11-enoyl-[acyl-carrier protein] (n-C18:1)  (cytoplasm)
   Genes: G_NYS15760__46__1 [NYS15760.1] or G_NYS12799__46__1 [NYS12799.1] or G_NYS16564__46__1 [NYS16564.1]
   MetaNetX MNXR97861

47. Enoyl-[acyl-carrier-protein] reductase (NADPH) (n-C18:1), EC 1.3.1.10
   H+ + Trans-3-cis-11-vacceoyl-[acyl-carrier protein] + NADPH -> NADP+ + Cis-octadec-11-enoyl-[acyl-carrier protein] (n-C18:1)  (cytoplasm)
   Genes: G_NYS16564__46__1 [NYS16564.1]
   MetaNetX MNXR97862

48. Acyl-[acyl-carrier-protein] synthetase  (n-C16:1)
   Hexadecenoate (n-C16:1) + ATP + Acyl carrier protein -> Cis-hexadec-9-enoyl-[acyl-carrier protein] (n-C16:1) + Diphosphate + AMP  (cytoplasm)
   Genes: G_NYS13528__46__1 [NYS13528.1]
   MetaNetX MNXR95143

49. Acyl-[acyl-carrier-protein] synthetase  (n-C18:1)
   Octadecenoate (n-C18:1) + ATP + Acyl carrier protein -> Diphosphate + Cis-octadec-11-enoyl-[acyl-carrier protein] (n-C18:1) + AMP  (cytoplasm)
   Genes: G_NYS13528__46__1 [NYS13528.1]
   MetaNetX MNXR95144

50. Acyl-[acyl-carrier-protein] synthetase  (n-C10:0), EC 6.2.1.20
   Decanoate (n-C10:0) + ATP + Acyl carrier protein -> Diphosphate + Decanoyl-ACP (n-C10:0ACP) + AMP  (cytoplasm)
   Genes: G_NYS13749__46__1 [NYS13749.1]
   MetaNetX MNXR95147

51. 3-oxoacyl-[acyl-carrier-protein] synthase (n-C12:0), EC 2.3.1.86
   H+ + Decanoyl-ACP (n-C10:0ACP) + Malonyl-[acyl-carrier protein] -> 3-Oxododecanoyl-[acyl-carrier protein] + CO2 + Acyl carrier protein  (cytoplasm)
   Genes: G_NYS13529__46__1 [NYS13529.1]
   MetaNetX MNXR94955

52. 3-oxoacyl-[acyl-carrier-protein] reductase (n-C12:0), EC 2.3.1.86, 2.3.1.-, 2.3.1.85, 1.1.1.100
   H+ + NADPH + 3-Oxododecanoyl-[acyl-carrier protein] <-> NADP+ + (R)-3-Hydroxydodecanoyl-[acyl-carrier protein]  (cytoplasm)
   Genes: G_NYS13527__46__1 [NYS13527.1]
   KEGG R04964; MetaNetX MNXR94942

53. 3-hydroxyacyl-[acyl-carrier-protein] dehydratase (n-C12:0), EC 2.3.1.85, 4.2.1.58, 4.2.1.60, 2.3.1.86, 4.2.1.61, 4.2.1.59, 2.3.1.-
   (R)-3-Hydroxydodecanoyl-[acyl-carrier protein] -> H2O + Trans-Dodec-2-enoyl-[acyl-carrier protein]  (cytoplasm)
   Genes: G_NYS12955__46__1 [NYS12955.1]
   KEGG R04965; MetaNetX MNXR94877

54. Enoyl-[acyl-carrier-protein] reductase (NADPH) (n-C12:0), EC 2.3.1.86
   H+ + Trans-Dodec-2-enoyl-[acyl-carrier protein] + NADPH -> NADP+ + Dodecanoyl-ACP (n-C12:0ACP)  (cytoplasm)
   Genes: G_NYS16564__46__1 [NYS16564.1]
   MetaNetX MNXR97848

55. 3-oxoacyl-[acyl-carrier-protein] synthase (n-C14:0), EC 2.3.1.86
   H+ + Dodecanoyl-ACP (n-C12:0ACP) + Malonyl-[acyl-carrier protein] -> 3-Oxotetradecanoyl-[acyl-carrier protein] + CO2 + Acyl carrier protein  (cytoplasm)
   Genes: G_NYS13529__46__1 [NYS13529.1]
   MetaNetX MNXR94957

56. 3-oxoacyl-[acyl-carrier-protein] reductase (n-C14:0), EC 2.3.1.86, 2.3.1.-, 2.3.1.85, 1.1.1.100
   H+ + NADPH + 3-Oxotetradecanoyl-[acyl-carrier protein] <-> NADP+ + (R)-3-Hydroxytetradecanoyl-[acyl-carrier protein]  (cytoplasm)
   Genes: G_NYS13527__46__1 [NYS13527.1]
   KEGG R04566; MetaNetX MNXR94944

57. 3-hydroxyacyl-[acyl-carrier-protein] dehydratase (n-C14:0), EC 2.3.1.85, 2.3.1.86, 4.2.1.61, 4.2.1.59, 2.3.1.-
   (R)-3-Hydroxytetradecanoyl-[acyl-carrier protein] -> H2O + Trans-Tetradec-2-enoyl-[acyl-carrier protein]  (cytoplasm)
   Genes: G_NYS16047__46__1 [NYS16047.1] or G_NYS12955__46__1 [NYS12955.1]
   KEGG R04568; MetaNetX MNXR94879

58. Enoyl-[acyl-carrier-protein] reductase (NADH) (n-C14:0), EC 2.3.1.-
   H+ + Trans-Tetradec-2-enoyl-[acyl-carrier protein] + NADH -> NAD+ + Myristoyl-ACP (n-C14:0ACP)  (cytoplasm)
   Genes: G_NYS16564__46__1 [NYS16564.1]
   MetaNetX MNXR97851

59. Enoyl-[acyl-carrier-protein] reductase (NADPH) (n-C14:0), EC 2.3.1.86
   H+ + Trans-Tetradec-2-enoyl-[acyl-carrier protein] + NADPH -> NADP+ + Myristoyl-ACP (n-C14:0ACP)  (cytoplasm)
   Genes: G_NYS16564__46__1 [NYS16564.1]
   MetaNetX MNXR97852

60. Acyl-[acyl-carrier-protein] synthetase  (n-C8:0), EC 6.2.1.
   Octanoate (n-C8:0) + ATP + Acyl carrier protein -> Diphosphate + Octanoyl-ACP (n-C8:0ACP) + AMP  (cytoplasm)
   Genes: G_NYS13528__46__1 [NYS13528.1] and G_NYS14508__46__1 [NYS14508.1]
   MetaNetX MNXR95148

61. 3-oxoacyl-[acyl-carrier-protein] synthase (n-C10:0), EC 2.3.1.86
   H+ + Octanoyl-ACP (n-C8:0ACP) + Malonyl-[acyl-carrier protein] -> 3-Oxodecanoyl-[acyl-carrier protein] + CO2 + Acyl carrier protein  (cytoplasm)
   Genes: G_NYS13529__46__1 [NYS13529.1]
   MetaNetX MNXR94954

62. 3-oxoacyl-[acyl-carrier-protein] reductase (n-C10:0), EC 2.3.1.86, 2.3.1.-, 2.3.1.85, 1.1.1.100
   H+ + 3-Oxodecanoyl-[acyl-carrier protein] + NADPH <-> NADP+ + (R)-3-Hydroxydecanoyl-[acyl-carrier protein]  (cytoplasm)
   Genes: G_NYS13527__46__1 [NYS13527.1] or G_NYS16048__46__1 [NYS16048.1]
   KEGG R04534; MetaNetX MNXR94941

63. 3-hydroxyacyl-[acyl-carrier-protein] dehydratase (n-C10:0), EC 2.3.1.85, 4.2.1.58, 4.2.1.60, 2.3.1.86, 4.2.1.61, 4.2.1.59, 2.3.1.-
   (R)-3-Hydroxydecanoyl-[acyl-carrier protein] -> Trans-Dec-2-enoyl-[acyl-carrier protein] + H2O  (cytoplasm)
   Genes: G_NYS16047__46__1 [NYS16047.1] or G_NYS12955__46__1 [NYS12955.1]
   KEGG R04535; MetaNetX MNXR94876

64. Enoyl-[acyl-carrier-protein] reductase (NADPH) (n-C10:0), EC 2.3.1.86
   H+ + Trans-Dec-2-enoyl-[acyl-carrier protein] + NADPH -> NADP+ + Decanoyl-ACP (n-C10:0ACP)  (cytoplasm)
   Genes: G_NYS16564__46__1 [NYS16564.1]
   MetaNetX MNXR97846

65. Enoyl-[acyl-carrier-protein] reductase (NADH) (n-C10:0), EC 2.3.1.-
   H+ + Trans-Dec-2-enoyl-[acyl-carrier protein] + NADH -> NAD+ + Decanoyl-ACP (n-C10:0ACP)  (cytoplasm)
   Genes: G_NYS16564__46__1 [NYS16564.1]
   MetaNetX MNXR97845

66. Acyl-[acyl-carrier-protein] synthetase  (n-C18:0), EC 6.2.1.20
   Octadecanoate (n-C18:0) + ATP + Acyl carrier protein -> Diphosphate + Octadecanoyl-ACP (n-C18:0ACP) + AMP  (cytoplasm)
   Genes: G_NYS13528__46__1 [NYS13528.1]
   MetaNetX MNXR95145

67. Acyl-[acyl-carrier-protein] synthetase  (n-C12:0), EC 6.2.1.
   ATP + Dodecanoate (n-C12:0) + Acyl carrier protein -> Diphosphate + Dodecanoyl-ACP (n-C12:0ACP) + AMP  (cytoplasm)
   Genes: G_NYS13528__46__1 [NYS13528.1]
   MetaNetX MNXR95146

68. Enoyl-[acyl-carrier-protein] reductase (NADH) (n-C12:0), EC 2.3.1.-
   H+ + Trans-Dodec-2-enoyl-[acyl-carrier protein] + NADH -> NAD+ + Dodecanoyl-ACP (n-C12:0ACP)  (cytoplasm)
   Genes: G_NYS16564__46__1 [NYS16564.1]
   MetaNetX MNXR97847

69. Enoyl-[acyl-carrier-protein] reductase (NADPH) (n-C16:1), EC 1.3.1.10
   H+ + Trans-3-cis-9-palmitoleoyl-[acyl-carrier protein] + NADPH -> Cis-hexadec-9-enoyl-[acyl-carrier protein] (n-C16:1) + NADP+  (cytoplasm)
   Genes: G_NYS16564__46__1 [NYS16564.1]
   MetaNetX MNXR97858

70. Fatty-acid-CoA ligase (octadecanoate transport via vectoral Co-A coupling)
   H+ [periplasm] + ATP [cytoplasm] + Octadecanoate (n-C18:0) [periplasm] + CoA [cytoplasm] -> H+ [cytoplasm] + Diphosphate [cytoplasm] + Stearoyl-CoA (n-C18:0CoA) [cytoplasm] + AMP [cytoplasm]
   Genes: G_NYS13043__46__1 [NYS13043.1] or G_NYS13113__46__1 [NYS13113.1] or G_NYS13196__46__1 [NYS13196.1] or G_NYS15282__46__1 [NYS15282.1] or G_NYS15296__46__1 [NYS15296.1] or G_NYS12448__46__1 [NYS12448.1] or G_NYS12536__46__1 [NYS12536.1] or G_NYS12078__46__1 [NYS12078.1] or G_NYS11784__46__1 [NYS11784.1] or G_NYS11488__46__1 [NYS11488.1] or G_NYS11290__46__1 [NYS11290.1] or G_NYS11211__46__1 [NYS11211.1] or G_NYS16707__46__1 [NYS16707.1] or G_NYS16707__46__1 [NYS16707.1] or G_NYS16419__46__1 [NYS16419.1] or G_NYS15468__46__1 [NYS15468.1] or G_NYS17080__46__1 [NYS17080.1]
   Rhea 51723, 51720; MetaNetX MNXR99167

71. Fatty-acid-CoA thioesterase (octadecanoate), EC 3.1.2.2
   H2O + Stearoyl-CoA (n-C18:0CoA) -> H+ + Octadecanoate (n-C18:0) + CoA  (cytoplasm)
   Genes: G_NYS13107__46__1 [NYS13107.1]
   Rhea 30142, 30140; KEGG R08174; MetaNetX MNXR99133

72. Undecaprenyl-diphosphatase
   Undecaprenyl diphosphate + H2O -> H+ + Phosphate + Undecaprenyl phosphate  (cytoplasm)
   Genes: G_NYS16206__46__1 [NYS16206.1] or G_NYS16854__46__1 [NYS16854.1]
   Rhea 17069, 17070; MetaNetX MNXR105042

73. Undecaprenyl-diphosphatase (periplasm)
   Undecaprenyl diphosphate + H2O -> H+ + Undecaprenyl phosphate + Phosphate  (periplasm)
   Genes: G_NYS16206__46__1 [NYS16206.1] or G_NYS16854__46__1 [NYS16854.1]
   Rhea 17069, 17070; MetaNetX MNXR105042

74. D-alanine-D-alanine ligase (reversible), EC 6.3.2.4
   ATP + 2 D-Alanine <-> H+ + ADP + Phosphate + D-Alanyl-D-alanine  (cytoplasm)
   Genes: G_NYS13021__46__1 [NYS13021.1]
   Rhea 11226, 11224; KEGG R01150; MetaNetX MNXR95678

75. 3-oxoacyl-[acyl-carrier-protein] synthase (n-C12:1), EC 2.3.1.41
   H+ + Malonyl-[acyl-carrier protein] + Cis-dec-3-enoyl-[acyl-carrier protein] (n-C10:1) -> 3-oxo-cis-dodec-5-enoyl-[acyl-carrier protein] + CO2 + Acyl carrier protein  (cytoplasm)
   Genes: G_NYS16049__46__1 [NYS16049.1] or G_NYS16046__46__1 [NYS16046.1] or G_NYS14995__46__1 [NYS14995.1]
   MetaNetX MNXR94956

76. 3-oxoacyl-[acyl-carrier-protein] reductase (n-C12:1), EC 1.1.1.100
   3-oxo-cis-dodec-5-enoyl-[acyl-carrier protein] + H+ + NADPH -> NADP+ + (R)-3-hydroxy-cis-dodec-5-enoyl-[acyl-carrier protein]  (cytoplasm)
   Genes: G_NYS13527__46__1 [NYS13527.1] or G_NYS16048__46__1 [NYS16048.1]
   MetaNetX MNXR94943

77. 3-hydroxyacyl-[acyl-carrier-protein] dehydratase (n-C12:1), EC 4.2.1.61
   (R)-3-hydroxy-cis-dodec-5-enoyl-[acyl-carrier protein] -> Trans-3-cis-5-dodecenoyl-[acyl-carrier protein] + H2O  (cytoplasm)
   Genes: G_NYS12955__46__1 [NYS12955.1]
   MetaNetX MNXR94878

78. Enoyl-[acyl-carrier-protein] reductase (NADPH) (n-C12:1), EC 1.3.1.10
   H+ + Trans-3-cis-5-dodecenoyl-[acyl-carrier protein] + NADPH -> NADP+ + Cis-dodec-5-enoyl-[acyl-carrier protein] (n-C12:1)  (cytoplasm)
   Genes: G_NYS16564__46__1 [NYS16564.1]
   MetaNetX MNXR97850

79. 3-oxoacyl-[acyl-carrier-protein] synthase (n-C14:1), EC 2.3.1.41
   H+ + Cis-dodec-5-enoyl-[acyl-carrier protein] (n-C12:1) + Malonyl-[acyl-carrier protein] -> CO2 + 3-oxo-cis-myristol-7-eoyl-[acyl-carrier protein] + Acyl carrier protein  (cytoplasm)
   Genes: G_NYS16049__46__1 [NYS16049.1] or G_NYS16046__46__1 [NYS16046.1] or G_NYS14995__46__1 [NYS14995.1]
   MetaNetX MNXR94958

80. 3-oxoacyl-[acyl-carrier-protein] reductase (n-C14:1), EC 1.1.1.100
   H+ + NADPH + 3-oxo-cis-myristol-7-eoyl-[acyl-carrier protein] -> NADP+ + (R)-3-hydroxy-cis-myristol-7-eoyl-[acyl-carrier protein]  (cytoplasm)
   Genes: G_NYS13527__46__1 [NYS13527.1] or G_NYS16048__46__1 [NYS16048.1]
   MetaNetX MNXR94945

81. 3-hydroxyacyl-[acyl-carrier-protein] dehydratase (n-C14:1), EC 4.2.1.61
   (R)-3-hydroxy-cis-myristol-7-eoyl-[acyl-carrier protein] -> Trans-3-cis-7-myristoleoyl-[acyl-carrier protein] + H2O  (cytoplasm)
   Genes: G_NYS12955__46__1 [NYS12955.1]
   MetaNetX MNXR94880

82. Enoyl-[acyl-carrier-protein] reductase (NADPH) (n-C14:1), EC 1.3.1.10
   H+ + Trans-3-cis-7-myristoleoyl-[acyl-carrier protein] + NADPH -> Cis-tetradec-7-enoyl-[acyl-carrier protein] (n-C14:1) + NADP+  (cytoplasm)
   Genes: G_NYS16564__46__1 [NYS16564.1]
   MetaNetX MNXR97854

83. Enoyl-[acyl-carrier-protein] reductase (NADH) (n-C14:1), EC 1.3.1.9
   H+ + Trans-3-cis-7-myristoleoyl-[acyl-carrier protein] + NADH -> NAD+ + Cis-tetradec-7-enoyl-[acyl-carrier protein] (n-C14:1)  (cytoplasm)
   Genes: G_NYS15760__46__1 [NYS15760.1] or G_NYS12799__46__1 [NYS12799.1] or G_NYS16564__46__1 [NYS16564.1]
   MetaNetX MNXR97853

84. Enoyl-[acyl-carrier-protein] reductase (NADH) (n-C12:1), EC 1.3.1.9
   H+ + Trans-3-cis-5-dodecenoyl-[acyl-carrier protein] + NADH -> NAD+ + Cis-dodec-5-enoyl-[acyl-carrier protein] (n-C12:1)  (cytoplasm)
   Genes: G_NYS15760__46__1 [NYS15760.1] or G_NYS12799__46__1 [NYS12799.1] or G_NYS16564__46__1 [NYS16564.1]
   MetaNetX MNXR97849

85. 3-oxoacyl-[acyl-carrier-protein] reductase (n-C4:0), EC 1.1.1.100
   H+ + Acetoacetyl-ACP + NADPH <-> NADP+ + (3R)-3-Hydroxyacyl-[acyl-carrier protein]  (cytoplasm)
   Genes: G_NYS13527__46__1 [NYS13527.1] or G_NYS16048__46__1 [NYS16048.1]
   MetaNetX MNXR94950

86. 3-hydroxyacyl-[acyl-carrier-protein] dehydratase (n-C4:0), EC 4.2.1.58
   (3R)-3-Hydroxyacyl-[acyl-carrier protein] -> H2O + But-2-enoyl-[acyl-carrier protein]  (cytoplasm)
   Genes: G_NYS12955__46__1 [NYS12955.1]
   MetaNetX MNXR94885

87. Enoyl-[acyl-carrier-protein] reductase (NADPH) (n-C4:0), EC 2.3.1.86
   H+ + NADPH + But-2-enoyl-[acyl-carrier protein] -> Butyryl-ACP (n-C4:0ACP) + NADP+  (cytoplasm)
   Genes: G_NYS16564__46__1 [NYS16564.1]
   MetaNetX MNXR97864

88. 3-oxoacyl-[acyl-carrier-protein] synthase (n-C6:0), EC 2.3.1.86
   H+ + Butyryl-ACP (n-C4:0ACP) + Malonyl-[acyl-carrier protein] -> 3-Oxohexanoyl-[acyl-carrier protein] + CO2 + Acyl carrier protein  (cytoplasm)
   Genes: G_NYS13529__46__1 [NYS13529.1]
   MetaNetX MNXR94963

89. 3-oxoacyl-[acyl-carrier-protein] reductase (n-C6:0), EC 2.3.1.86, 2.3.1.-, 2.3.1.85, 1.1.1.100
   3-Oxohexanoyl-[acyl-carrier protein] + H+ + NADPH <-> NADP+ + (R)-3-Hydroxyhexanoyl-[acyl-carrier protein]  (cytoplasm)
   Genes: G_NYS13527__46__1 [NYS13527.1] or G_NYS16048__46__1 [NYS16048.1]
   KEGG R04953; MetaNetX MNXR94952

90. 3-hydroxyacyl-[acyl-carrier-protein] dehydratase (n-C6:0), EC 2.3.1.85, 4.2.1.58, 2.3.1.86, 4.2.1.59, 2.3.1.-
   (R)-3-Hydroxyhexanoyl-[acyl-carrier protein] -> Trans-Hex-2-enoyl-[acyl-carrier protein] + H2O  (cytoplasm)
   Genes: G_NYS16047__46__1 [NYS16047.1] or G_NYS12955__46__1 [NYS12955.1]
   KEGG R04954; MetaNetX MNXR94887

91. Enoyl-[acyl-carrier-protein] reductase (NADPH) (n-C6:0), EC 2.3.1.86
   H+ + Trans-Hex-2-enoyl-[acyl-carrier protein] + NADPH -> Hexanoyl-ACP (n-C6:0ACP) + NADP+  (cytoplasm)
   Genes: G_NYS16564__46__1 [NYS16564.1]
   MetaNetX MNXR97866

92. 3-oxoacyl-[acyl-carrier-protein] synthase (n-C8:0), EC 2.3.1.86
   H+ + Hexanoyl-ACP (n-C6:0ACP) + Malonyl-[acyl-carrier protein] -> CO2 + 3-Oxooctanoyl-[acyl-carrier protein] + Acyl carrier protein  (cytoplasm)
   Genes: G_NYS13529__46__1 [NYS13529.1]
   MetaNetX MNXR94964

93. 3-oxoacyl-[acyl-carrier-protein] reductase (n-C8:0), EC 2.3.1.86, 2.3.1.-, 2.3.1.85, 1.1.1.100
   H+ + NADPH + 3-Oxooctanoyl-[acyl-carrier protein] <-> (R)-3-Hydroxyoctanoyl-[acyl-carrier protein] + NADP+  (cytoplasm)
   Genes: G_NYS13527__46__1 [NYS13527.1] or G_NYS16048__46__1 [NYS16048.1]
   KEGG R04536; MetaNetX MNXR94953

94. 3-hydroxyacyl-[acyl-carrier-protein] dehydratase (n-C8:0), EC 2.3.1.85, 4.2.1.58, 2.3.1.86, 4.2.1.61, 4.2.1.59, 2.3.1.-
   (R)-3-Hydroxyoctanoyl-[acyl-carrier protein] -> Trans-Oct-2-enoyl-[acyl-carrier protein] + H2O  (cytoplasm)
   Genes: G_NYS12955__46__1 [NYS12955.1]
   KEGG R04537; MetaNetX MNXR94888

95. Enoyl-[acyl-carrier-protein] reductase (NADPH) (n-C8:0), EC 2.3.1.86
   H+ + Trans-Oct-2-enoyl-[acyl-carrier protein] + NADPH -> NADP+ + Octanoyl-ACP (n-C8:0ACP)  (cytoplasm)
   Genes: G_NYS16564__46__1 [NYS16564.1]
   MetaNetX MNXR97868

96. Enoyl-[acyl-carrier-protein] reductase (NADH) (n-C8:0), EC 2.3.1.-
   H+ + Trans-Oct-2-enoyl-[acyl-carrier protein] + NADH -> NAD+ + Octanoyl-ACP (n-C8:0ACP)  (cytoplasm)
   Genes: G_NYS16564__46__1 [NYS16564.1]
   MetaNetX MNXR97867

97. Enoyl-[acyl-carrier-protein] reductase (NADH) (n-C6:0), EC 2.3.1.-
   H+ + Trans-Hex-2-enoyl-[acyl-carrier protein] + NADH -> Hexanoyl-ACP (n-C6:0ACP) + NAD+  (cytoplasm)
   Genes: G_NYS16564__46__1 [NYS16564.1]
   MetaNetX MNXR97865

98. Enoyl-[acyl-carrier-protein] reductase (NADH) (n-C4:0), EC 2.3.1.-
   H+ + But-2-enoyl-[acyl-carrier protein] + NADH -> NAD+ + Butyryl-ACP (n-C4:0ACP)  (cytoplasm)
   Genes: G_NYS16564__46__1 [NYS16564.1]
   MetaNetX MNXR97863

99. ?-D-xyloside xylohydrolase
   Isoprimeverose + H2O -> D-Glucose + D-Xylose  (cytoplasm)
   Genes: G_NYS13046__46__1 [NYS13046.1]

100. Glutamine-fructose-6-phosphate transaminase, EC 2.6.1.16
   L-Glutamine + D-Fructose 6-phosphate -> L-Glutamate + D-Glucosamine 6-phosphate  (cytoplasm)
   Genes: G_NYS14159__46__1 [NYS14159.1]
   MetaNetX MNXR100107

101. Glutamate racemase, EC 5.1.1.3
   D-Glutamate <-> L-Glutamate  (cytoplasm)
   Genes: G_NYS16240__46__1 [NYS16240.1]
   Rhea 12813, 12814; KEGG R00260; MetaNetX MNXR100288

102. Fatty-acid-CoA ligase (octanoate transport via vectoral Co-A coupling)
   H+ [periplasm] + ATP [cytoplasm] + Octanoate (n-C8:0) [periplasm] + CoA [cytoplasm] -> H+ [cytoplasm] + Octanoyl-CoA (n-C8:0CoA) [cytoplasm] + Diphosphate [cytoplasm] + AMP [cytoplasm]
   Genes: G_NYS16419__46__1 [NYS16419.1] or G_NYS11211__46__1 [NYS11211.1]
   Rhea 51824, 51825; MetaNetX MNXR99206

103. Fatty-acid-CoA ligase (hexanoate transport via vectoral Co-A coupling)
   H+ [periplasm] + ATP [cytoplasm] + Hexanoate (n-C6:0) [periplasm] + CoA [cytoplasm] -> H+ [cytoplasm] + Diphosphate [cytoplasm] + Hexanoyl-CoA (n-C6:0CoA) [cytoplasm] + AMP [cytoplasm]
   Genes: G_NYS16419__46__1 [NYS16419.1] or G_NYS11211__46__1 [NYS11211.1]
   MetaNetX MNXR99204

104. Fatty-acid-CoA ligase (decanoate transport via vectoral Co-A coupling)
   H+ [periplasm] + ATP [cytoplasm] + CoA [cytoplasm] + Decanoate (n-C10:0) [periplasm] -> H+ [cytoplasm] + Diphosphate [cytoplasm] + Decanoyl-CoA (n-C10:0CoA) [cytoplasm] + AMP [cytoplasm]
   Genes: G_NYS16419__46__1 [NYS16419.1] or G_NYS11211__46__1 [NYS11211.1]
   MetaNetX MNXR99142

105. Fatty-acid-CoA thioesterase (decanoate), EC 3.1.2.2
   H2O + Decanoyl-CoA (n-C10:0CoA) -> Decanoate (n-C10:0) + H+ + CoA  (cytoplasm)
   Genes: G_NYS12806__46__1 [NYS12806.1]
   MetaNetX MNXR99127

106. Fatty-acid-CoA ligase (dodecanoate transport via vectoral Co-A coupling)
   H+ [periplasm] + ATP [cytoplasm] + Dodecanoate (n-C12:0) [periplasm] + CoA [cytoplasm] -> H+ [cytoplasm] + Dodecanoyl-CoA (n-C12:0CoA) [cytoplasm] + Diphosphate [cytoplasm] + AMP [cytoplasm]
   Genes: G_NYS16419__46__1 [NYS16419.1] or G_NYS11211__46__1 [NYS11211.1]
   MetaNetX MNXR99144

107. Fatty-acid-CoA thioesterase (dodecanoate), EC 3.1.2.2
   Dodecanoyl-CoA (n-C12:0CoA) + H2O -> H+ + Dodecanoate (n-C12:0) + CoA  (cytoplasm)
   MetaNetX MNXR99128

108. Fatty-acid-CoA ligase (octadecenoate transport via vectoral Co-A coupling)
   Octadecenoate (n-C18:1) [periplasm] + H+ [periplasm] + ATP [cytoplasm] + CoA [cytoplasm] -> H+ [cytoplasm] + Octadecenoyl-CoA (n-C18:1CoA) [cytoplasm] + Diphosphate [cytoplasm] + AMP [cytoplasm]
   Genes: G_NYS16419__46__1 [NYS16419.1] or G_NYS11211__46__1 [NYS11211.1]
   MetaNetX MNXR99173

109. Fatty-acid-CoA ligase (tetradecenoate transport via vectoral Co-A coupling)
   H+ [periplasm] + ATP [cytoplasm] + Tetradecenoate (n-C14:1) [periplasm] + CoA [cytoplasm] -> H+ [cytoplasm] + Tetradecenoyl-CoA (n-C14:1CoA) [cytoplasm] + Diphosphate [cytoplasm] + AMP [cytoplasm]
   Genes: G_NYS16419__46__1 [NYS16419.1] or G_NYS11211__46__1 [NYS11211.1]
   MetaNetX MNXR99149

110. Fatty-acid-CoA ligase (hexadecenoate transport via vectoral Co-A coupling)
   H+ [periplasm] + ATP [cytoplasm] + CoA [cytoplasm] + Hexadecenoate (n-C16:1) [periplasm] -> H+ [cytoplasm] + Hexadecenoyl-CoA (n-C16:1CoA) [cytoplasm] + Diphosphate [cytoplasm] + AMP [cytoplasm]
   Genes: G_NYS16419__46__1 [NYS16419.1] or G_NYS11211__46__1 [NYS11211.1]
   MetaNetX MNXR99158

111. Fatty-acid-CoA thioesterase (hexadecenoate)
   Hexadecenoyl-CoA (n-C16:1CoA) + H2O -> H+ + Hexadecenoate (n-C16:1) + CoA  (cytoplasm)
   Genes: G_NYS14264__46__1 [NYS14264.1]
   MetaNetX MNXR99132

112. DTDP-4-dehydrorhamnose reductase, EC 1.1.1.133
   H+ + NADPH + DTDP-4-dehydro-6-deoxy-L-mannose -> NADP+ + DTDP-L-rhamnose  (cytoplasm)
   Genes: G_NYS16118__46__1 [NYS16118.1]
   Rhea 21796, 21797; KEGG R02777; MetaNetX MNXR104760

113. Glucose-1-phosphate thymidylyltransferase, EC 2.7.7.24
   H+ + DTTP + D-Glucose 1-phosphate -> Diphosphate + DTDPglucose  (cytoplasm)
   Genes: G_NYS13085__46__1 [NYS13085.1]
   Rhea 15226, 15227; KEGG R02328; MetaNetX MNXR99846

Subsystem: Cell Envelope Biosynthesis